# Oleic Acid Oxidation (SMP0466640)

Organism: Yersinia bercovieri ATCC 43970
Category: Metabolite Pathway / Metabolic
Propagated by homology from SMP0002039

## Summary
The process of oleic acid B-oxidation starts with a 2-trans,5-cis-tetradecadienoyl-CoA that can be either be processed by an enoyl-CoA hydratase by interacting with a water molecules resulting in a 3-hydroxy-5-cis-tetradecenoyl-CoA, which can be oxidized in the fatty acid beta-oxidation. On the other hand 2-trans,5-cis-tetradecadienoyl-CoA can become a 3-trans,5-cis-tetradecadienoyl-CoA through a isomerase. This results interact with a water molecule through a acyl-CoA thioesterase resulting in a hydrogen ion, a coenzyme A and a 3,5-tetradecadienoate